Aminoacyl-tRNA biosynthesis - Chlamydia trachomatis A/7249
KEGG pathway ctrz00970
Organism: Chlamydia trachomatis A/7249 (Prokaryotes > Bacteria > Chlamydiota > Chlamydia)
Projected from a reference pathway through KEGG orthologs, so not all of it need apply to this organism.
Class: Genetic Information Processing > Translation

[Reactions]
  L-Tyrosine => L-Tyrosyl-tRNA(Tyr). ATP + L-Tyrosine + tRNA(Tyr) <=> AMP + Diphosphate + L-Tyrosyl-tRNA(Tyr) (R02918, EC 6.1.1.1). Catalysed by tyrosyl-tRNA synthetase: A7249_00066.
  L-Alanine => L-Alanyl-tRNA. ATP + L-Alanine + tRNA(Ala) <=> AMP + Diphosphate + L-Alanyl-tRNA (R03038, EC 6.1.1.7). Catalysed by alanyl-tRNA synthetase: A7249_00805.
  L-Arginine => L-Arginyl-tRNA(Arg). ATP + L-Arginine + tRNA(Arg) <=> AMP + Diphosphate + L-Arginyl-tRNA(Arg) (R03646, EC 6.1.1.19). Catalysed by arginyl-tRNA synthetase: A7249_00486.
  L-Asparaginyl-tRNA(Asn) => L-Aspartyl-tRNA(Asn). L-Asparaginyl-tRNA(Asn) + L-Glutamate + Orthophosphate + ADP <=> L-Aspartyl-tRNA(Asn) + L-Glutamine + ATP + H2O (R04212, EC 6.3.5.6). Catalysed by aspartyl-tRNA(Asn)/glutamyl-tRNA(Gln) amidotransferase subunit A: A7249_00004; aspartyl-tRNA(Asn)/glutamyl-tRNA(Gln) amidotransferase subunit B: A7249_00005; aspartyl-tRNA(Asn)/glutamyl-tRNA(Gln) amidotransferase subunit C: A7249_00003.
  L-Cysteine => L-Cysteinyl-tRNA(Cys). ATP + L-Cysteine + tRNA(Cys) <=> AMP + Diphosphate + L-Cysteinyl-tRNA(Cys) (R03650, EC 6.1.1.16). Catalysed by cysteinyl-tRNA synthetase: A7249_00842.
  Glutaminyl-tRNA => L-Glutamyl-tRNA(Gln). Glutaminyl-tRNA + L-Glutamate + Orthophosphate + ADP <=> L-Glutamyl-tRNA(Gln) + L-Glutamine + ATP + H2O (R03905, EC 6.3.5.7). Catalysed by aspartyl-tRNA(Asn)/glutamyl-tRNA(Gln) amidotransferase subunit A: A7249_00004; aspartyl-tRNA(Asn)/glutamyl-tRNA(Gln) amidotransferase subunit B: A7249_00005; aspartyl-tRNA(Asn)/glutamyl-tRNA(Gln) amidotransferase subunit C: A7249_00003.
  Glycine => Glycyl-tRNA(Gly). ATP + Glycine + tRNA(Gly) <=> AMP + Diphosphate + Glycyl-tRNA(Gly) (R03654, EC 6.1.1.14). Catalysed by glycyl-tRNA synthetase: A7249_00855.
  L-Histidine => L-Histidyl-tRNA(His). ATP + L-Histidine + tRNA(His) <=> AMP + Diphosphate + L-Histidyl-tRNA(His) (R03655, EC 6.1.1.21). Catalysed by histidyl-tRNA synthetase: A7249_00583.
  L-Isoleucine => L-Isoleucyl-tRNA(Ile). ATP + L-Isoleucine + tRNA(Ile) <=> AMP + Diphosphate + L-Isoleucyl-tRNA(Ile) (R03656, EC 6.1.1.5). Catalysed by isoleucyl-tRNA synthetase: A7249_00021.
  L-Leucine => L-Leucyl-tRNA. ATP + L-Leucine + tRNA(Leu) <=> AMP + Diphosphate + L-Leucyl-tRNA (R03657, EC 6.1.1.4). Catalysed by leucyl-tRNA synthetase: A7249_00223.
  L-Lysine => L-Lysyl-tRNA. ATP + L-Lysine + tRNA(Lys) <=> AMP + Diphosphate + L-Lysyl-tRNA (R03658, EC 6.1.1.6). Catalysed by lysyl-tRNA synthetase, class II: A7249_00841.
  L-Methionine => L-Methionyl-tRNA. ATP + L-Methionine + tRNA(Met) <=> AMP + Diphosphate + L-Methionyl-tRNA (R03659, EC 6.1.1.10). Catalysed by methionyl-tRNA synthetase: A7249_00034.
  L-Methionyl-tRNA + 10-Formyltetrahydrofolate <=> Tetrahydrofolate + N-Formylmethionyl-tRNA (R03940, EC 2.1.2.9). Catalysed by methionyl-tRNA formyltransferase: A7249_00569.
  L-Phenylalanine => L-Phenylalanyl-tRNA(Phe). ATP + L-Phenylalanine + tRNA(Phe) <=> AMP + Diphosphate + L-Phenylalanyl-tRNA(Phe) (R03660, EC 6.1.1.20). Catalysed by phenylalanyl-tRNA synthetase alpha chain: A7249_00899; phenylalanyl-tRNA synthetase beta chain: A7249_00510.
  L-Proline => L-Prolyl-tRNA(Pro). ATP + L-Proline + tRNA(Pro) <=> AMP + Diphosphate + L-Prolyl-tRNA(Pro) (R03661, EC 6.1.1.15). Catalysed by prolyl-tRNA synthetase: A7249_00420.
  L-Serine => L-Seryl-tRNA(Ser). ATP + L-Serine + tRNA(Ser) <=> AMP + Diphosphate + L-Seryl-tRNA(Ser) (R03662, EC 6.1.1.11). Catalysed by seryl-tRNA synthetase: A7249_00781.
  L-Threonine => L-Threonyl-tRNA(Thr). ATP + L-Threonine + tRNA(Thr) <=> AMP + Diphosphate + L-Threonyl-tRNA(Thr) (R03663, EC 6.1.1.3). Catalysed by threonyl-tRNA synthetase: A7249_00621.
  L-Tryptophan => L-Tryptophanyl-tRNA(Trp). ATP + L-Tryptophan + tRNA(Trp) <=> AMP + Diphosphate + L-Tryptophanyl-tRNA(Trp) (R03664, EC 6.1.1.2). Catalysed by tryptophanyl-tRNA synthetase: A7249_00625.
  L-Valine => L-Valyl-tRNA(Val). ATP + L-Valine + tRNA(Val) <=> AMP + Diphosphate + L-Valyl-tRNA(Val) (R03665, EC 6.1.1.9). Catalysed by valyl-tRNA synthetase: A7249_00318.
  L-Aspartate => L-Aspartyl-tRNA(Asp). tRNA(Asp) + L-Aspartate + ATP <=> L-Aspartyl-tRNA(Asp) + Diphosphate + AMP (R05577, EC 6.1.1.12). Catalysed by aspartyl-tRNA synthetase: A7249_00582.
  L-Glutamate => L-Glutamyl-tRNA(Glu). tRNA(Glu) + L-Glutamate + ATP <=> L-Glutamyl-tRNA(Glu) + Diphosphate + AMP (R05578, EC 6.1.1.17). Catalysed by glutamyl-tRNA synthetase: A7249_00477.
  L-Serine => L-Seryl-tRNA(Sec). ATP + L-Serine + tRNA(Sec) <=> AMP + Diphosphate + L-Seryl-tRNA(Sec) (R08218, EC 6.1.1.11). Catalysed by seryl-tRNA synthetase: A7249_00781.

[Other genes on the map]
  A7249_00681: tRNA-Ala [K14218]
  A7249_00192: tRNA-Ala [K14218]
  A7249_00502: tRNA-Arg [K14219]
  A7249_00702: tRNA-Arg [K14219]
  A7249_00645: tRNA-Arg [K14219]
  A7249_00039: tRNA-Asn [K14220]
  A7249_00236: tRNA-Asp [K14221]
  A7249_00815: tRNA-Cys [K14222]
  A7249_00858: tRNA-Gln [K14223]
  A7249_00726: tRNA-Glu [K14224]
  A7249_00731: tRNA-Gly [K14225]
  A7249_00759: tRNA-Gly [K14225]
  A7249_00792: tRNA-His [K14226]
  A7249_00191: tRNA-Ile [K14227]
  A7249_00498: tRNA-Leu [K14228]
  A7249_00542: tRNA-Leu [K14228]
  A7249_00578: tRNA-Ser [K14228]
  A7249_00506: tRNA-Leu [K14228]
  A7249_00929: tRNA-Leu [K14228]
  A7249_00725: tRNA-Lys [K14229]
  A7249_00220: tRNA-Met [K14230]
  A7249_00346: tRNA-Met [K14230]
  A7249_00221: tRNA-Met [K14230]
  A7249_00449: tRNA-Phe [K14231]
  A7249_00675: tRNA-Pro [K14232]
  A7249_00063: tRNA-Pro [K14232]
  A7249_00900: tRNA-Ser [K14233]
  A7249_00379: tRNA-Ser [K14233]
  A7249_00534: tRNA-Ser [K14233]
  A7249_00442: tRNA-Ser [K14233]
  A7249_00722: tRNA-Thr [K14234]
  A7249_00145: tRNA-Thr [K14234]
  A7249_00340: tRNA-Thr [K14234]
  A7249_00338: tRNA-Trp [K14235]
  A7249_00146: tRNA-Tyr [K14236]
  A7249_00237: tRNA-Val [K14237]
  A7249_00892: tRNA-Val [K14237]
